Result_A_niger_iMA871 (ankueken/SCC): Oxalic acid
Organism: an organism or community that the file does not name
3 reactions and 3 genes.

reaction | equation | compartment | EC | gene rule | PMID
Oxalate decarboxylase | Oxalate => CO2 + Formate | several | - | g214686 | -
Oxaloacetate acetylhydrolase (oahA) | H2O + Oxaloacetate => Acetate + Oxalate | several | - | g57241 | -
Oxalate decarboxylase | Oxalate => CO2 + Formate | several | - | g182700 | -